Biosynthesis of unsaturated fatty acids in Saccharomyces cerevisiae S288C
Subsystem of The Consensus Genome-Scale Metabolic Model of Yeast (hongzhonglu/digital_cell_course), a genome-scale metabolic model of Saccharomyces cerevisiae S288C. It holds 21 reactions and 5 genes.

1. B-ketoacyl-CoA reductase ((S)-3-hydroxytetradecanoyl-CoA) (r_2161), EC 1.1.1.330
   H+ + 3-oxotetradecanoyl-CoA + NADPH => NADP(+) + (S)-3-hydroxytetradecanoyl-CoA  (endoplasmic reticulum membrane)
   Genes: IFA38 [YBR159W]
   Evidence: PMID 22345606

2. B-ketoacyl-CoA reductase ((S)-3-hydroxypalmitoyl-CoA) (r_2162), EC 1.1.1.330
   H+ + 3-oxopalmitoyl-CoA + NADPH => NADP(+) + (S)-3-hydroxypalmitoyl-CoA  (endoplasmic reticulum membrane)
   Genes: IFA38 [YBR159W]
   Evidence: PMID 22345606

3. B-ketoacyl-CoA reductase (3-hydroxyoctadecanoyl-CoA) (r_2163), EC 1.1.1.330
   H+ + 3-oxooctadecanoyl-CoA + NADPH => NADP(+) + 3-hydroxyoctadecanoyl-CoA  (endoplasmic reticulum membrane)
   Genes: IFA38 [YBR159W]
   Evidence: PMID 22345606
   KEGG R07759; MetaNetX MNXR103465

4. trans-2-enoyl-CoA reductase (n-C14:0CoA) (r_2175), EC 1.3.1.93
   H+ + NADPH + trans-tetradec-2-enoyl-CoA => myristoyl-CoA + NADP(+)  (endoplasmic reticulum membrane)
   Genes: TSC13 [YDL015C]
   Evidence: PMID 22345606
   KEGG R03989; MetaNetX MNXR95374

5. trans-2-enoyl-CoA reductase (n-C16:0CoA) (r_2176), EC 1.3.1.93
   H+ + NADPH + trans-hexadec-2-enoyl-CoA => palmitoyl-CoA + NADP(+)  (endoplasmic reticulum membrane)
   Genes: TSC13 [YDL015C]
   Evidence: PMID 22345606

6. palmitoyl-CoA desaturase (n-C16:0CoA -> n-C16:1CoA), ER membrane (r_2182), EC 1.14.19.1
   H+ + palmitoyl-CoA + oxygen + NADH => 2 H2O + palmitoleoyl-CoA(4-) + NAD  (endoplasmic reticulum membrane)
   Genes: OLE1 [YGL055W]
   Evidence: PMID 22345606

7. trans-2-enoyl-CoA reductase (n-C18:0CoA) (r_2177), EC 1.3.1.93
   H+ + NADPH + trans-octadec-2-enoyl-CoA => stearoyl-CoA + NADP(+)  (endoplasmic reticulum membrane)
   Genes: TSC13 [YDL015C]
   Evidence: PMID 22345606
   KEGG R07761; MetaNetX MNXR97895

8. elongase II or III (3-oxoicosanoyl-CoA) (r_2157), EC 2.3.1.199
   malonyl-CoA + H+ + stearoyl-CoA => CO2 + CoA + 3-oxoicosanoyl-CoA  (endoplasmic reticulum membrane)
   Genes: ELO2 [YCR034W] or ELO3 [YLR372W]
   Evidence: PMID 22345606
   MetaNetX MNXR103450

9. B-ketoacyl-CoA reductase (3-hydroxyicosanoyl-CoA) (r_2164), EC 1.1.1.330
   H+ + 3-oxoicosanoyl-CoA + NADPH => NADP(+) + 3-hydroxyicosanoyl-CoA  (endoplasmic reticulum membrane)
   Genes: IFA38 [YBR159W]
   Evidence: PMID 22345606
   MetaNetX MNXR103451

10. stearoyl-CoA desaturase (n-C18:0CoA -> n-C18:1CoA), ER membrane (r_2183), EC 1.14.19.1
   H+ + stearoyl-CoA + oxygen + NADH => 2 H2O + NAD + oleoyl-CoA  (endoplasmic reticulum membrane)
   Genes: OLE1 [YGL055W]
   Evidence: PMID 22345606

11. trans-2-enoyl-CoA reductase (n-C20:0CoA) (r_2178), EC 1.3.1.93
   H+ + NADPH + trans-icos-2-enoyl-CoA => icosanoyl-CoA + NADP(+)  (endoplasmic reticulum membrane)
   Genes: TSC13 [YDL015C]
   Evidence: PMID 22345606

12. elongase II or III (3-oxodocosanoyl-CoA) (r_2158), EC 2.3.1.199
   malonyl-CoA + H+ + icosanoyl-CoA => CO2 + CoA + 3-oxodocosanoyl-CoA  (endoplasmic reticulum membrane)
   Genes: ELO2 [YCR034W] or ELO3 [YLR372W]
   Evidence: PMID 22345606

13. B-ketoacyl-CoA reductase (3-hydroxydocosanoyl-CoA) (r_2165), EC 1.1.1.330
   H+ + 3-oxodocosanoyl-CoA + NADPH => NADP(+) + 3-hydroxydocosanoyl-CoA  (endoplasmic reticulum membrane)
   Genes: IFA38 [YBR159W]
   Evidence: PMID 22345606
   MetaNetX MNXR103455

14. trans-2-enoyl-CoA reductase (n-C22:0CoA) (r_2179), EC 1.3.1.93
   H+ + NADPH + trans-docos-2-enoyl-CoA => docosanoyl-CoA + NADP(+)  (endoplasmic reticulum membrane)
   Genes: TSC13 [YDL015C]
   Evidence: PMID 22345606

15. elongase II or III (3-oxotetracosanoyl-CoA) (r_2159), EC 2.3.1.199
   malonyl-CoA + H+ + docosanoyl-CoA => CO2 + CoA + 3-oxotetracosanoyl-CoA  (endoplasmic reticulum membrane)
   Genes: ELO2 [YCR034W] or ELO3 [YLR372W]
   Evidence: PMID 22345606

16. B-ketoacyl-CoA reductase (3-hydroxytetracosanoyl-CoA) (r_2166), EC 1.1.1.330
   H+ + 3-oxotetracosanoyl-CoA + NADPH => NADP(+) + 3-hydroxytetracosanoyl-CoA  (endoplasmic reticulum membrane)
   Genes: IFA38 [YBR159W]
   Evidence: PMID 22345606
   MetaNetX MNXR118005
   Note: MetaNetX ID curated (PR #220)

17. trans-2-enoyl-CoA reductase (n-C24:0CoA) (r_2180), EC 1.3.1.93
   H+ + NADPH + trans-tetracos-2-enoyl-CoA => tetracosanoyl-CoA + NADP(+)  (endoplasmic reticulum membrane)
   Genes: TSC13 [YDL015C]
   Evidence: PMID 22345606

18. elongase III (3-oxohexacosanoyl-CoA) (r_2160), EC 2.3.1.199
   malonyl-CoA + H+ + tetracosanoyl-CoA => CO2 + CoA + 3-oxohexacosanoyl-CoA  (endoplasmic reticulum membrane)
   Genes: ELO3 [YLR372W]
   Evidence: PMID 22345606
   MetaNetX MNXR118002

19. B-ketoacyl-CoA reductase ((S)-3-hydroxyhexacosanoyl-CoA) (r_2167), EC 1.1.1.330
   H+ + 3-oxohexacosanoyl-CoA + NADPH => NADP(+) + (S)-3-hydroxyhexacosanoyl-CoA  (endoplasmic reticulum membrane)
   Genes: IFA38 [YBR159W]
   Evidence: PMID 22345606

20. trans-2-enoyl-CoA reductase (n-C26:0CoA) (r_2181), EC 1.3.1.93
   H+ + NADPH + trans-hexacos-2-enoyl-CoA => NADP(+) + hexacosanoyl-CoA  (endoplasmic reticulum membrane)
   Genes: TSC13 [YDL015C]
   Evidence: PMID 22345606
   MetaNetX MNXR118013

21. palmitoyl-CoA hydrolase (r_4583), EC 3.1.2.-, 3.1.2.2
   H2O + trans-2,cis-9-octadecadienoyl-CoA => CoA + H+ + (9Z,12Z)-octadecadienoate  (cytoplasm)
   KEGG R08177; MetaNetX MNXR99136
   Note: metabolites observed in metabolomics data (PR #156)